Porphyrin and chlorophyll metabolism in Limosilactobacillus fermentum
Subsystem of Lactobacillus fermentum NB-22 (Tjmoutinho/Lactobacillus), a genome-scale metabolic model of Limosilactobacillus fermentum. It holds 17 reactions and 3 genes.
The model file names no subsystems; reactions are grouped by the subsystem or pathway that their identifiers have in BiGG, VMH, KEGG or MetaCyc, so a group may be only a fragment of its pathway.

1. L-Glutamate:tRNA(Glu) ligase (AMP-forming) (rxn06937_c), EC 6.1.1.17, 6.1.1.24
   ATP + L-Glutamate + tRNA-Glu => PPi + AMP + H+ + L-Glutamyl-tRNA-Glu  (cytosol)
   Genes: 1408443_._3_._peg_._465

2. precorrin-8X methylmutase (rxn04052_c), EC 5.4.1.2, 5.4.99.60
   2 H+ + Cobalt-precorrin 8 <=> Cobyrinate  (cytosol)
   Genes: 1408443_._3_._peg_._713

3. Precorrin 8X 11,12-methylmutase (rxn03512_c), EC 5.4.1.2, 5.4.99.61
   3 H+ + Precorrin 8 <=> Hydrogenobyrinate  (cytosol)
   Genes: 1408443_._3_._peg_._713

4. protoheme ferro-lyase (protoporphyrin-forming) (rxn00224_c), EC 4.99.1.1
   Heme + 2 H+ => Protoporphyrin + Fe2+  (cytosol)

5. Protoporphyrinogen-IX:oxygen oxidoreductase (rxn02304_c), EC 1.3.3.4
   6 H2O + 2 Protoporphyrin => 3 O2 + 2 ProtoporphyrinogenIX  (cytosol)

6. Coproporphyrinogen:oxygen oxidoreductase(decarboxylating) (rxn02303_c), EC 1.3.3.3
   2 H2O + 2 CO2 + ProtoporphyrinogenIX => O2 + 2 H+ + CoproporphyrinogenIII  (cytosol)

7. Uroporphyrinogen-III carboxy-lyase (rxn02288_c), EC 4.1.1.37
   4 CO2 + CoproporphyrinogenIII => 4 H+ + UroporphyrinogenIII  (cytosol)

8. S-Adenosyl-L-methionine:uroporphyrin-III C-methyltransferase (rxn02287_c), EC 2.1.1.107
   2 S-Adenosyl-L-methionine + UroporphyrinogenIII => 2 S-Adenosyl-homocysteine + H+ + Precorrin 2  (cytosol)

9. S-Adenosyl-L-methionine:uroporphyrin-III C-methyltransferase (rxn02774_c), EC 1.3.1.76
   NAD + Precorrin 2 => NADH + 2 H+ + Sirohydrochlorin  (cytosol)

10. S-Adenosyl-L-methionine:uroporphyrin-III C-methyltransferase (rxn02056_c), EC 4.99.1.4
   Sirohydrochlorin + Fe2+ => 2 H+ + Siroheme  (cytosol)

11. ATP:cobinamide Cobeta-adenosyltransferase (rxn05029_c), EC 2.5.1.17
   ATP + H+ + Cobinamide => Triphosphate + Adenosyl cobinamide  (cytosol)

12. Adenosyl cobinamide kinase (rxn03536_c), EC 2.7.1.156
   ATP + Adenosyl cobinamide <=> ADP + H+ + Adenosyl cobinamide phosphate  (cytosol)
   Genes: 1408443_._3_._peg_._1091

13. rxn04413 (rxn04413_c), EC 2.7.1.156
   GTP + Adenosyl cobinamide <=> GDP + H+ + Adenosyl cobinamide phosphate  (cytosol)
   Genes: 1408443_._3_._peg_._1091

14. Adenosyl cobinamide phosphate guanyltransferase (rxn03537_c), EC 2.7.7.62
   GTP + Adenosyl cobinamide phosphate => PPi + H+ + Adenosylcobinamide-GDP  (cytosol)

15. Adenosylcobalamin 5'-phosphate synthase (rxn03538_c), EC 2.7.8.26
   alpha-Ribazole + Adenosylcobinamide-GDP => H+ + GMP + Calomide  (cytosol)

16. Nicotinate-nucleotide:dimethylbenzimidazole phospho-D-ribosyltransferase (rxn02897_c), EC 2.4.2.21
   Nicotinate ribonucleotide + Dimethylbenzimidazole => H+ + Niacin + alpha-Ribazole 5'-phosphate  (cytosol)

17. alpha-ribazole 5-phosphate phosphatase (rxn03150_c), EC 3.1.3.73
   H2O + alpha-Ribazole 5'-phosphate => Phosphate + alpha-Ribazole  (cytosol)

Genes: 1408443_._3_._peg_._465, 1408443_._3_._peg_._1091, 1408443_._3_._peg_._713